iJV803_M_album_BG8_GEM (juanvillada/iJV803): Biosynthesis of unsaturated fatty acids
Organism: an organism or community that the file does not name
10 reactions and 1 gene.
The model file names no subsystems; reactions are grouped by the subsystem or pathway that their identifiers have in BiGG, VMH, KEGG or MetaCyc, so a group may be only a fragment of its pathway.

- H2O-e + 7Z-10Z-13Z-16Z-Docosatetraenoyl-CoA-c <-> 2 H-e + CoA-c + Adrenic-acid-c in the cytosol. rxn11726 (EC 3.1.2.-), encoded by Malb_201.
- H2O-e + Nervonoyl-CoA-c <-> 2 H-e + CoA-c + Nervonic-acid-c in the cytosol. rxn11723 (EC 3.1.2.-), encoded by Malb_201.
- H2O-e + 7Z-10Z-13Z-16Z-19Z-Docosapentaenoyl-CoA-c <-> 2 H-e + CoA-c + Docosapentaenoic-acid-c in the cytosol. rxn11724 (EC 3.1.2.-), encoded by Malb_201.
- H2O-e + Icosenoyl-CoA-c <-> 2 H-e + CoA-c + Icosenoic-acid-c in the cytosol. rxn11721 (EC 3.1.2.-), encoded by Malb_201.
- H2O-e + Behenoyl-CoA-c <-> H-e + CoA-c + Docosanoate-c in the cytosol. rxn11719 (EC 3.1.2.-), encoded by Malb_201.
- H2O-e + Docosenoyl-CoA-c <-> 2 H-e + CoA-c + Erucic-acid-c in the cytosol. rxn11722 (EC 3.1.2.-), encoded by Malb_201.
- H2O-e + 13Z-16Z-Docosadi-13-16-enoyl-CoA-c <-> 2 H-e + CoA-c + 13-16-Docosadienoic-acid-c in the cytosol. rxn11801 (EC 3.1.2.-), encoded by Malb_201.
- H2O-e + 11Z-14Z-17Z-Icosatrienoyl-CoA-c <-> 2 H-e + CoA-c + ETA-c in the cytosol. rxn11727 (EC 3.1.2.-), encoded by Malb_201.
- H2O-e + Lignoceroyl-CoA-c <-> 2 H-e + CoA-c + tetracosanoate-c in the cytosol. rxn11720 (EC 3.1.2.-), encoded by Malb_201.
- H2O-e + 11Z-14Z-Icosadienoyl-CoA-c <-> 2 H-e + CoA-c + Icosadienoic-acid-c in the cytosol. rxn11725 (EC 3.1.2.-), encoded by Malb_201.